One subsystem of Gut microbiome atlas model msp_0282, a genome-scale metabolic model of Ruminococcus sp. CAG:330 (metagenomic species pangenome msp_0282): 5 reactions.
The model file names no subsystems; reactions are grouped by the subsystem or pathway that their identifiers have in BiGG, VMH, KEGG or MetaCyc, so a group may be only a fragment of its pathway.

1. 3'-Phospho-5'-adenylyl sulfate 3'(2')-phosphohydrolase, EC 3.1.3.7
   H2O + 3-phosphoadenylylsulfate => Phosphate + H+ + APS  (cytosol)

2. AMP,sulfite:(FAD) oxidoreductase, EC 1.8.99.2
   APS + FADH2 => FAD + AMP + Sulfite  (cytosol)

3. hydrogen-sulfide:NADP+ oxidoreductase, EC 1.8.1.2, 1.8.2.2
   3 NADPH + 4 H+ + Sulfite => 3 H2O + 3 NADP + H2S  (cytosol)

4. Hydrogen-sulfide:ferredoxin oxidoreductase, EC 1.8.7.1
   6 H+ + Sulfite + 6 Reducedferredoxin => 3 H2O + H2S + 6 Oxidizedferredoxin  (cytosol)

5. adenosine 3',5'-bisphosphate,sulfite:oxidized-thioredoxin oxidoreductase, EC 1.8.4.8
   3-phosphoadenylylsulfate + trdrd => Adenosine 3-5-bisphosphate + Sulfite + trdox  (cytosol)

Subsystem: Sulfur metabolism